AGORA2 Salmonella enterica subsp enterica serovar Enteritidis str 648900 1 16: Fatty acid biosynthesis
Organism: Salmonella enterica subsp enterica serovar Enteritidis str 648900 1 16
3 reactions and 2 genes.

- 3-Hydroxy-OPC4-CoA + NAD+ <-> 3-Oxo-OPC4-CoA + H+ + NADH in the cytosol. 3-Hydroxy-OPC4-CoA :NAD+ Oxidoreductase, encoded by SEEE0116_RS34330 or SEEE0116_RS29300.
- 3-Hydroxy-OPC6-CoA + NAD+ <-> 3-Oxo-OPC6-CoA + H+ + NADH in the cytosol. 3-Hydroxy-OPC6-CoA:NAD+ Oxidoreductase, encoded by SEEE0116_RS29300 or SEEE0116_RS34330.
- 3-Hydroxy-OPC8-CoA + NAD+ <-> 3-Oxo-OPC8-CoA + H+ + NADH in the cytosol. 3-Hydroxy-OPC8-CoA:NAD+ Oxidoreductase, encoded by SEEE0116_RS34330 or SEEE0116_RS29300.